544580.0 (lanl/friendlyNets): Peptidoglycan biosynthesis
Organism: Actinomyces oris
8 reactions and 7 genes.
The model file names no subsystems; reactions are grouped by the subsystem or pathway that their identifiers have in BiGG, VMH, KEGG or MetaCyc, so a group may be only a fragment of its pathway.

1. UDP-N-acetylmuramoyl-L-alanyl-D-glutamate:L-lysine gamma-ligase (ADP-forming) (rxn02009_c0), EC 6.3.2.7
   L-Lysine + UDP-N-acetylmuramoyl-L-alanyl-D-glutamate + ATP -> UDP-N-acetylmuramoyl-L-alanyl-D-glutamyl-L-lysine + ADP + Phosphate + H+  (cytosol)
   Genes: WP_060957714.1

2. UDP-N-acetylmuramoyl-L-alanyl-D-glutamyl-L-lysine:alanyl-D-alanine (rxn03141_c0), EC 6.3.2.10
   Ala-Ala + UDP-N-acetylmuramoyl-L-alanyl-gamma-D-glutamyl-L-lysine + ATP -> ADP + Phosphate + H+ + UDPMurAc(oyl-L-Ala-D-gamma-Glu-L-Lys-D-Ala-D-Ala)  (cytosol)
   Genes: WP_060957715.1

3. UDPMurAc(oyl-L-Ala-D-gamma-Glu-L-Lys-D-Ala-D-Ala):undecaprenyl-phosphate phospho-N-acetylmuramoyl-pentapeptide-transferase (rxn03903_c0), EC 2.7.8.13
   Undecaprenylphosphate + UDPMurAc(oyl-L-Ala-D-gamma-Glu-L-Lys-D-Ala-D-Ala) <-> MurAc(oyl-L-Ala-D-gamma-Glu-L-Lys-D-Ala-D-Ala)-diphospho- undecaprenol + UMP  (cytosol)
   Genes: WP_010613663.1

4. UDP-N-acetylmuramoyl-L-alanyl-gamma-D-glutamyl-meso-2,6-diaminopimeloyl-D-alanyl-D-alanine:undecaprenyl-phosphate phospho-N-acetylmuramoyl-pentapeptide-transferase (rxn03904_c0), EC 2.7.8.13
   UDP-N-acetylmuramoyl-L-alanyl-D-glutamyl-6-carboxy-L-lysyl-D-alanyl- D-alanine + Undecaprenylphosphate <-> UMP + Undecaprenyl-diphospho-N-acetylmuramoyl-L-alanyl-D-glutamyl-meso-2-6-diaminopimeloyl-D-alanyl-D-alanine  (cytosol)
   Genes: WP_010613663.1

5. UDP-N-acetyl-D-glucosamine:undecaprenyl-diphospho-N-acetylmuramoyl-L-alanyl-gamma-D-glutamyl-meso-2,6-diaminopimeloyl-D-alanyl-D-alanine 4-beta-N-acetylglucosaminlytransferase (rxn03408_c0), EC 2.4.1.227
   UDP-N-acetylglucosamine + Undecaprenyl-diphospho-N-acetylmuramoyl-L-alanyl-D-glutamyl-meso-2-6-diaminopimeloyl-D-alanyl-D-alanine <-> UDP + Undecaprenyl-diphospho-N-acetylmuramoyl--N-acetylglucosamine-L-ala-D-glu-meso-2-6-diaminopimeloyl-D-ala-D-ala  (cytosol)
   Genes: WP_060957717.1

6. UDP-N-acetyl-D-glucosamine:N-acetyl-alpha-D-muramyl(oyl-L-Ala-gamma-D-Glu-L-Lys-D-Ala-D-Ala)-diphosphoundecaprenol 4-beta-N-acetylglucosaminlytransferase (rxn03933_c0), EC 2.4.1.227
   UDP-N-acetylglucosamine + MurAc(oyl-L-Ala-D-gamma-Glu-L-Lys-D-Ala-D-Ala)-diphospho- undecaprenol <-> UDP + Undecaprenyl-diphospho-N-acetylmuramoyl-(N-acetylglucosamine)-L-alanyl-gamma-D-glutamyl-L-lysyl-D-alanyl-D-alanine  (cytosol)
   Genes: WP_060957717.1

7. Undecaprenyl-diphospho-N-acetylmuramoyl-(N-acetylglucosamine)-L-alanyl-gamma-D-glutamyl-L-lysyl-D-alanyl-D-alanine:ammonia ligase (ADP-forming) (rxn03407_c0), EC 6.3.5.-
   Undecaprenyl-diphospho-N-acetylmuramoyl-(N-acetylglucosamine)-L-alanyl-gamma-D-glutamyl-L-lysyl-D-alanyl-D-alanine + ATP + NH3 -> Undecaprenyl-diphospho-N-acetylmuramoyl-(N-acetylglucosamine)-L-alanyl-D-isoglutaminyl-L-lysyl-D-alanyl-D-alanine + ADP + Phosphate + H+  (cytosol)
   Genes: WP_060957819.1 or WP_010615349.1

8. Undecaprenyl-diphosphate phosphohydrolase (rxn03901_c0), EC 3.6.1.27
   H2O + Bactoprenyl diphosphate -> Phosphate + 2 H+ + Undecaprenylphosphate  (cytosol)
   Genes: WP_060957514.1